380_genome (pavan-kumar-s/community_modelling): 4-coumarate degradation (anaerobic)
Organism: an organism or community that the file does not name
6 reactions and 2 genes.

1. 4-Coumarate:CoA ligase (AMP-forming) (rxn01182_c0), EC 6.2.1.12
   ATP + CoA + 4-Coumarate => PPi + H+ + AMP + 4-Coumaroyl-CoA  (cytosol)
   Genes: NODE_5_125105_123012

2. Caffeate:CoA ligase (AMP-forming) (rxn01427_c0), EC 6.2.1.12
   ATP + CoA + Caffeate => PPi + H+ + AMP + Caffeoyl-CoA  (cytosol)
   Genes: NODE_5_125105_123012

3. Ferulate:CoA ligase (AMP-forming) (rxn01571_c0), EC 6.2.1.34
   ATP + CoA + Ferulate => PPi + H+ + AMP + Feruloyl-CoA  (cytosol)
   Genes: NODE_5_125102_123012

4. Sinapate:CoA ligase (AMP-forming) (rxn01590_c0), EC 6.2.1.12
   ATP + CoA + Sinapate => PPi + H+ + AMP + Sinapoyl-CoA  (cytosol)
   Genes: NODE_5_125105_123012

5. trans-Cinnamate:CoA ligase (AMP-forming) (rxn01613_c0), EC 6.2.1.12
   ATP + CoA + (E)-Cinnamate => PPi + H+ + AMP + Cinnamoyl-CoA  (cytosol)
   Genes: NODE_5_125105_123012

6. 4-coumarate:CoA ligase (AMP-forming) (rxn04437_c0), EC 6.2.1.12
   ATP + CoA + 5-Hydroxyferulate => PPi + AMP + 5-Hydroxyferuloyl-CoA  (cytosol)
   Genes: NODE_5_125105_123012

Genes: NODE_5_125105_123012, NODE_5_125102_123012